blankName (saracardoso/Metabolic_Models): Transport reactions (part 18 of 21)
Organism: Homo sapiens
4034 reactions and 586 genes.

reaction | equation | compartment | EC | gene rule | PMID
MAR11885: Transport of Desmosterol, Endoplasmatic Reticulum, within Lipoproteins | desmosterol [endoplasmic reticulum] → desmosterol [cytosol] | several | - | - | 10998465 Closed in the default model.
MAR11886: Transport of Desmosterol, Extracellular Space, within Lipoproteins | desmosterol [cytosol] → desmosterol [extracellular] | several | - | - | 10998465
MAR11890: Transport of 3-Iodo-L-Tyrosine | 3-iodo-L-tyrosine [cytosol] + Na+ [extracellular] ⇌ Na+ [cytosol] + 3-iodo-L-tyrosine [extracellular] | several | - | - | -
MAR11892: Transport of 3, 5-Diiodo-L-Tyrosine | 3,5-diiodo-L-tyrosine [cytosol] + Na+ [extracellular] ⇌ Na+ [cytosol] + 3,5-diiodo-L-tyrosine [extracellular] | several | - | - | -
MAR11894: Transport of 13-Cis-Retinoate | 13-cis-retinoate [cytosol] ⇌ 13-cis-retinoate [extracellular] | several | - | - | -
MAR11896: Transport of 9-Cis-Retinoate | 9-cis-retinoate [cytosol] ⇌ 9-cis-retinoate [extracellular] | several | - | - | -
MAR11900: 2, 5-Dihydroxybenzoate Diffusion, Cytosol | 2,5-dihydroxybenzoate [cytosol] ⇌ 2,5-dihydroxybenzoate [extracellular] | several | - | - | -
MAR11903: Formyl-N-Acetyl-5-Methoxykynurenamine Diffusion, Cytosol | formyl-N-acetyl-5-methoxykynurenamine [cytosol] ⇌ formyl-N-acetyl-5-methoxykynurenamine [extracellular] | several | - | - | -
MAR11905: Peroxynitrite Diffusion, Cytosol | peroxynitrite [cytosol] ⇌ peroxynitrite [extracellular] | several | - | - | 19267456
MAR11913: Transport of HomocysteineThiolactone | homocysteine-thiolactone [cytosol] ⇌ homocysteine-thiolactone [extracellular] | several | - | - | 22406444
MAR11915: Transport (ATP-Dependent) into Extracellular Space | ATP [cytosol] + gamma-glutamyl-cysteine [cytosol] + H2O [cytosol] → ADP [cytosol] + H+ [cytosol] + Pi [cytosol] + gamma-glutamyl-cysteine [extracellular] | several | - | - | 12897433
MAR11919: Melatonin Diffusion, Cytosol | melatonin [cytosol] → melatonin [extracellular] | several | - | - | 15649735
MAR11921: 6-Hydroxymelatonin Diffusion, Cytosol | 6-hydroxymelatonin [cytosol] → 6-hydroxymelatonin [extracellular] | several | - | - | -
MAR11924: Assumed Passive Diffusion into Extracellular Space | picolinic acid [cytosol] ⇌ picolinic acid [extracellular] | several | - | - | -
MAR11928: Assumed Passive Diffusion into Extracellular Space | uroporphyrin I [cytosol] ⇌ uroporphyrin I [extracellular] | several | - | - | -
MAR11931: Assumed Passive Diffusion into Extracellular Space | porphobilinogen [cytosol] ⇌ porphobilinogen [extracellular] | several | - | - | -
MAR11935: Assumed Passive Diffusion into Extracellular Space | propane-1,2-diol [cytosol] ⇌ propane-1,2-diol [extracellular] | several | - | - | -
MAR11937: Assumed Passive Diffusion into Extracellular Space | S-adenosylmethioninamine [cytosol] → S-adenosylmethioninamine [extracellular] | several | - | - | 12031851 Closed in the default model.
MAR11939: Assumed Passive Diffusion into Extracellular Space | L-xylulose [cytosol] ⇌ L-xylulose [extracellular] | several | - | - | -
MAR11941: Assumed Passive Diffusion into Extracellular Space | D-xylulose [cytosol] ⇌ D-xylulose [extracellular] | several | - | - | -
MAR11943: Assumed Passive Diffusion into Extracellular Space | D-gluconic acid [cytosol] ⇌ D-gluconic acid [extracellular] | several | - | - | -
MAR11944: Assumed Passive Diffusion into Extracellular Space | malonic-dialdehyde [cytosol] ⇌ malonic-dialdehyde [extracellular] | several | - | - | 7132582
MAR11950: Assumed Passive Diffusion into Extracellular Space | imidazole-4-acetate [extracellular] ⇌ imidazole-4-acetate [cytosol] | several | - | - | -
MAR11958: Passive Diffusion into Extracellular Space | sphinganine [extracellular] ⇌ sphinganine [cytosol] | several | - | - | 16009329, 25133174
MAR08737 | sphinganine [cytosol] ⇌ sphinganine [endoplasmic reticulum] | several | - | - | -
MAR11963: Assumed Passive Diffusion into Extracellular Space | 2-arachidonoylglycerol [cytosol] ⇌ 2-arachidonoylglycerol [extracellular] | several | - | - | 16808043, 25817877
MAR11968: Transport (ATP-Dependent) into Extracellular Space | 12,13-hydroxyoctadec-9(z)-enoate [cytosol] + ATP [cytosol] + H2O [cytosol] → ADP [cytosol] + H+ [cytosol] + Pi [cytosol] + 12,13-hydroxyoctadec-9(z)-enoate [extracellular] | several | - | - | 9831619, 5555776, 23104810
MAR11970: Transport (ATP-Dependent) into Extracellular Space | 9,10-hydroxyoctadec-12(Z)-enoate [cytosol] + ATP [cytosol] + H2O [cytosol] → ADP [cytosol] + H+ [cytosol] + Pi [cytosol] + 9,10-hydroxyoctadec-12(Z)-enoate [extracellular] | several | - | - | 9831619, 5555776, 23104810
MAR11973: Transport to Extracellular Space | fructose-1,6-bisphosphate [cytosol] ⇌ fructose-1,6-bisphosphate [extracellular] | several | - | - | -
MAR11976: Transport of Cocaine | cocaine [extracellular] ⇌ cocaine [cytosol] | several | - | - | -
MAR11977: Transport of Cocaine, Endoplasmic Reticulum | cocaine [cytosol] ⇌ cocaine [endoplasmic reticulum] | several | - | - | -
MAR11980: Transport of 5-Amino-2-Oxopentanoic Acid, Peroxisome | 5-amino-2-oxopentanoic acid [peroxisome] ⇌ 5-amino-2-oxopentanoic acid [cytosol] | several | - | - | -
MAR11979: Transport of 5-Amino-2-Oxopentanoic Acid, Extracellular | 5-amino-2-oxopentanoic acid [cytosol] ⇌ 5-amino-2-oxopentanoic acid [extracellular] | several | - | - | -
MAR11981: Transport of Lanosterol, Endoplasmic Reticulum | lanosterol [endoplasmic reticulum] → lanosterol [cytosol] | several | - | - | - Closed in the default model.
MAR11972: Transport of Lanosterol | lanosterol [cytosol] → lanosterol [extracellular] | several | - | - | 10998465
MAR12006: Dopamine 4-0-Sulfate Transport (Diffusion) | Dopamine 4-O-Sulphate [cytosol] → Dopamine 4-O-Sulphate [extracellular] | several | - | - | 23826355
MAR12008: Dopamine 4-O-Glucuronide Transport | ATP [cytosol] + H2O [cytosol] + Dopamine-4-O-Glucuronide [cytosol] → ADP [cytosol] + H+ [cytosol] + Pi [cytosol] + Dopamine-4-O-Glucuronide [extracellular] | several | 3.6.3.44 | ABCC1 | - Closed in the default model.
MAR12010: Dopamine 3-O-Glucuronide Transport | ATP [cytosol] + H2O [cytosol] + Dopamine-3-O-Glucuronide [cytosol] → ADP [cytosol] + H+ [cytosol] + Pi [cytosol] + Dopamine-3-O-Glucuronide [extracellular] | several | 3.6.3.44 | ABCC1 | 8640791 Closed in the default model.
MAR12013: Transport of 5-S-Glutathionyl-L-Dopa | 5-S-glutathionyl-L-dopa [cytosol] + ATP [cytosol] + H2O [cytosol] → ADP [cytosol] + H+ [cytosol] + Pi [cytosol] + 5-S-glutathionyl-L-dopa [extracellular] | several | 3.6.3.44 | RALBP1 or ABCC1 | 9164836 Closed in the default model.
MAR12016: Transport of 5-S-Cysteinyldopa | 5-S-cysteinyldopa [cytosol] → 5-S-cysteinyldopa [extracellular] | several | - | - | - Closed in the default model.
MAR12025: Transport of 4-S-Glutathionyl-5, 6-Dihydroxyindoline | ATP [cytosol] + H2O [cytosol] + 4-S-Glutathionyl-5,6-Dihydroxyindoline [cytosol] → ADP [cytosol] + H+ [cytosol] + Pi [cytosol] + 4-S-Glutathionyl-5,6-Dihydroxyindoline [extracellular] | several | - | - | - Closed in the default model.
MAR12027: Transport of 5-S-Cysteinyldopamine | 5-S-Cysteinyldopamine [cytosol] → 5-S-Cysteinyldopamine [extracellular] | several | - | - | - Closed in the default model.
MAR12029: Transport of 5-S-Glutathionyl-Dopamine | 5-S-glutathionyl-dopamine [cytosol] + ATP [cytosol] + H2O [cytosol] → ADP [cytosol] + H+ [cytosol] + Pi [cytosol] + 5-S-glutathionyl-dopamine [extracellular] | several | 3.6.3.44 | RALBP1 or ABCC1 | - Closed in the default model.
MAR12031: Transport of 6, 7-Dihydroxy-1, 2, 3, 4-Tetrahydroisoquinoline | 6,7-dihydroxy-1,2,3,4-tetrahydroisoquinoline [cytosol] → 6,7-dihydroxy-1,2,3,4-tetrahydroisoquinoline [extracellular] | several | - | - | 8420138 Closed in the default model.
MAR12033: Transport of 6, 7-Dihydroxy-1, 2, 3, 4-Tetrahydroisoquinoline | 1,2-dehydrosalsolinol [cytosol] → 1,2-dehydrosalsolinol [extracellular] | several | - | - | 8420138 Closed in the default model.
MAR12045: Ganglioside Ga1 (Asialo Gm1) Endocytosis | GA1 [extracellular] → GA1 [lysosome] | several | - | - | -
MAR12048: Lactosylceramide Endocytosis | Galactosyl Glucosyl Ceramide [extracellular] → Galactosyl Glucosyl Ceramide [Golgi apparatus] | several | - | - | - Closed in the default model.
MAR12049: Lactosylceramide Endocytosis | Galactosyl Glucosyl Ceramide [extracellular] → Galactosyl Glucosyl Ceramide [lysosome] | several | - | - | - Closed in the default model.
MAR12051: Ganglioside Gd3 Endocytosis | GD3 [extracellular] → GD3 [Golgi apparatus] | several | - | - | -
MAR12052: Ganglioside Gd3 Endocytosis | GD3 [extracellular] → GD3 [lysosome] | several | - | - | - Closed in the default model.
MAR12122: Transport of Gd3, Lysosomal | GD3 [lysosome] → GD3 [cytosol] | several | - | - | -
MAR12058: Ganglioside Gm1 Endocytosis | Ganglioside Gm1 [extracellular] → Ganglioside Gm1 [lysosome] | several | - | - | - Closed in the default model.
MAR12059: Ganglioside Gm2 Endocytosis | GM2 [extracellular] → GM2 [Golgi apparatus] | several | - | - | -
MAR12060: Ganglioside Gm2 Endocytosis | GM2 [extracellular] → GM2 [lysosome] | several | - | - | -
MAR12090: Omega Hydroxy Testosterone Transport | 19-hydroxytestosterone [cytosol] ⇌ 19-hydroxytestosterone [endoplasmic reticulum] | several | - | - | -
MAR12091: UDPgalactose Transport (Nuclear) | UDP-galactose [cytosol] → UDP-galactose [nucleus] | several | - | - | - Closed in the default model.
MAR12092: UDPgalactose Transport, Endoplasmatic Reticulum | UDP-galactose [cytosol] → UDP-galactose [endoplasmic reticulum] | several | - | - | - Closed in the default model.
MAR12093: Fatty Acid Intracellular Transport, Mitochondrial | (9Z,12Z,15Z,18Z)-tetracosatetraenoyl-CoA [cytosol] ⇌ (9Z,12Z,15Z,18Z)-tetracosatetraenoyl-CoA [mitochondria] | several | - | - | -
MAR12094: Fatty Acid Intracellular Transport, Mitochondrial | (6Z,9Z,12Z,15Z,18Z)-tetracosapentaenoyl-CoA [cytosol] ⇌ (6Z,9Z,12Z,15Z,18Z)-tetracosapentaenoyl-CoA [mitochondria] | several | - | - | -
MAR12095: Fatty Acid Intracellular Transport, Mitochondrial | (9Z,12Z,15Z,18Z,21Z)-tetracosapentaenoyl-CoA [cytosol] ⇌ (9Z,12Z,15Z,18Z,21Z)-tetracosapentaenoyl-CoA [mitochondria] | several | - | - | -
MAR12113: Transport of 3, 4-Dihydroxyphenylethanol via Passive Diffusion | 3,4-Dihydroxyphenylethanol [extracellular] ⇌ 3,4-Dihydroxyphenylethanol [cytosol] | several | - | - | -
MAR12115: Galactocerebroside Intracellular Transport | D-galactosyl-N-acylsphingosine [cytosol] → D-galactosyl-N-acylsphingosine [endoplasmic reticulum] | several | - | - | - Closed in the default model.
MAR12116: Galactocerebroside Intracellular Transport | D-galactosyl-N-acylsphingosine [cytosol] → D-galactosyl-N-acylsphingosine [nucleus] | several | - | - | - Closed in the default model.
MAR12117: Ceramide Transport Protei | ceramide pool [cytosol] → ceramide pool [nucleus] | several | - | - | - Closed in the default model.
MAR12118: Transport of Gd1A | GD1a [Golgi apparatus] → GD1a [cytosol] | several | - | - | - Closed in the default model.
MAR12120: ADP/ATP Transporter, Golgi | ADP [Golgi apparatus] + ATP [cytosol] → ADP [cytosol] + ATP [Golgi apparatus] | several | - | - | - Closed in the default model.
MAR12121: Transport of Gd1B | GD1b [cytosol] ⇌ GD1b [lysosome] | several | - | - | -
MAR12124: Adenosine 3', 5'-Bisphosphate Lysosome Transport | PAP [lysosome] → PAP [cytosol] | several | - | - | - Closed in the default model.
MAR12169: Glucuronidated bile acid excretion (CA-24G) | ATP [cytosol] + H2O [cytosol] + Cholic acid-24glucuronide, CA-24G [cytosol] → ADP [cytosol] + H+ [cytosol] + Pi [cytosol] + Cholic acid-24glucuronide, CA-24G [extracellular] | several | - | ABCC2 or ABCC3 or ABCG2 | 10529008, 25210150 Closed in the default model.
MAR12170: Glucuronidated Compound Transport (CA-24G) | Cholic acid-24glucuronide, CA-24G [cytosol] → Cholic acid-24glucuronide, CA-24G [endoplasmic reticulum] | several | - | - | - Closed in the default model.
MAR12176: Glucuronidated bile acid excretion (CDCA-24G) | ATP [cytosol] + H2O [cytosol] + Chenodeoxycholic acid-24glucuronide, CDCA-24G [cytosol] → ADP [cytosol] + H+ [cytosol] + Pi [cytosol] + Chenodeoxycholic acid-24glucuronide, CDCA-24G [extracellular] | several | - | ABCC2 or ABCB11 or ABCC3 or ABCG2 | 10529008, 25210150 Closed in the default model.
MAR12177: Glucuronidated Compound Transport (CDCA-24G) | Chenodeoxycholic acid-24glucuronide, CDCA-24G [cytosol] → Chenodeoxycholic acid-24glucuronide, CDCA-24G [endoplasmic reticulum] | several | - | - | - Closed in the default model.
MAR12180: Glucuronidated bile acid excretion (CDCA-3G) | ATP [cytosol] + H2O [cytosol] + Chenodeoxycholic acid-3glucuronide, CDCA-3G [cytosol] → ADP [cytosol] + H+ [cytosol] + Pi [cytosol] + Chenodeoxycholic acid-3glucuronide, CDCA-3G [extracellular] | several | - | ABCC2 or ABCB11 or ABCC3 or ABCG2 | 10529008, 25210150 Closed in the default model.
MAR12181: Glucuronidated Compound Transport (CDCA-3G) | Chenodeoxycholic acid-3glucuronide, CDCA-3G [cytosol] → Chenodeoxycholic acid-3glucuronide, CDCA-3G [endoplasmic reticulum] | several | - | - | - Closed in the default model.
MAR12189: Glucuronidated bile acid excretion (DCA-24g) | ATP [cytosol] + H2O [cytosol] + Deoxycholic acid-24glucuronide, CDA-24G [cytosol] → ADP [cytosol] + H+ [cytosol] + Pi [cytosol] + Deoxycholic acid-24glucuronide, CDA-24G [extracellular] | several | - | ABCC2 or ABCB11 or ABCC3 or ABCG2 | 10529008, 25210150 Closed in the default model.
MAR12190: Glucuronidated Compound Transport (DCA-24g) | Deoxycholic acid-24glucuronide, CDA-24G [cytosol] → Deoxycholic acid-24glucuronide, CDA-24G [endoplasmic reticulum] | several | - | - | - Closed in the default model.
MAR12193: Glucuronidated bile acid excretion (DCA-3G) | ATP [cytosol] + H2O [cytosol] + Deoxycholic acid-3glucuronide, CDA-3G [cytosol] → ADP [cytosol] + H+ [cytosol] + Pi [cytosol] + Deoxycholic acid-3glucuronide, CDA-3G [extracellular] | several | - | ABCC2 or ABCB11 or ABCC3 or ABCG2 | 10529008, 25210150 Closed in the default model.
MAR12194: Glucuronidated Compound Transport (DCA-3G) | Deoxycholic acid-3glucuronide, CDA-3G [cytosol] → Deoxycholic acid-3glucuronide, CDA-3G [endoplasmic reticulum] | several | - | - | - Closed in the default model.
MAR12248: Glucuronidated bile acid excretion (HCA-24G) | ATP [cytosol] + H2O [cytosol] + Hyocholic acid-24glucuronide, HCA-24G [cytosol] → ADP [cytosol] + H+ [cytosol] + Pi [cytosol] + Hyocholic acid-24glucuronide, HCA-24G [extracellular] | several | - | ABCC2 or ABCB11 or ABCC3 or ABCG2 | 10529008, 25210150 Closed in the default model.
MAR12249: Glucuronidated Compound Transport (HCA-24G) | Hyocholic acid-24glucuronide, HCA-24G [cytosol] → Hyocholic acid-24glucuronide, HCA-24G [endoplasmic reticulum] | several | - | - | - Closed in the default model.
MAR12252: Glucuronidated bile acid excretion (HCA-6G) | ATP [cytosol] + H2O [cytosol] + Hyocholic acid-6glucuronide, HCA-6G [cytosol] → ADP [cytosol] + H+ [cytosol] + Pi [cytosol] + Hyocholic acid-6glucuronide, HCA-6G [extracellular] | several | - | ABCC2 or ABCB11 or ABCC3 or ABCG2 | 10529008, 25210150 Closed in the default model.
MAR12253: Glucuronidated Compound Transport (HCA-6G) | Hyocholic acid-6glucuronide, HCA-6G [cytosol] → Hyocholic acid-6glucuronide, HCA-6G [endoplasmic reticulum] | several | - | - | - Closed in the default model.
MAR12256: Glucuronidated bile acid excretion (HDCA-24G) | ATP [cytosol] + H2O [cytosol] + Hyodeoxycholic acid-24glucuronide, HDCA-24G [cytosol] → ADP [cytosol] + H+ [cytosol] + Pi [cytosol] + Hyodeoxycholic acid-24glucuronide, HDCA-24G [extracellular] | several | - | ABCC2 or ABCB11 or ABCC3 or ABCG2 | 10529008, 25210150 Closed in the default model.
MAR12257: Glucuronidated Compound Transport (HDCA-24G) | Hyodeoxycholic acid-24glucuronide, HDCA-24G [cytosol] → Hyodeoxycholic acid-24glucuronide, HDCA-24G [endoplasmic reticulum] | several | - | - | - Closed in the default model.
MAR12260: Glucuronidated bile acid excretion (HDCA-6G) | ATP [cytosol] + H2O [cytosol] + Hyodeoxycholic acid-6glucuronide, HDCA-6G [cytosol] → ADP [cytosol] + H+ [cytosol] + Pi [cytosol] + Hyodeoxycholic acid-6glucuronide, HDCA-6G [extracellular] | several | - | ABCC2 or ABCB11 or ABCC3 or ABCG2 | 10529008, 25210150 Closed in the default model.
MAR12261: Glucuronidated Compound Transport (HDCA-6G) | Hyodeoxycholic acid-6glucuronide, HDCA-6G [cytosol] → Hyodeoxycholic acid-6glucuronide, HDCA-6G [endoplasmic reticulum] | several | - | - | - Closed in the default model.
MAR12274: Glucuronidated bile acid excretion (LCA-24G) | ATP [cytosol] + H2O [cytosol] + Lithocholic acid-24glucuronide, CDCA-24G [cytosol] → ADP [cytosol] + H+ [cytosol] + Pi [cytosol] + Lithocholic acid-24glucuronide, CDCA-24G [extracellular] | several | - | ABCC2 or ABCB11 or ABCC3 or ABCG2 | 10529008, 25210150 Closed in the default model.
MAR12275: Glucuronidated Compound Transport (LCA-24G) | Lithocholic acid-24glucuronide, CDCA-24G [cytosol] → Lithocholic acid-24glucuronide, CDCA-24G [endoplasmic reticulum] | several | - | - | - Closed in the default model.
MAR12278: Glucuronidated bile acid excretion (LCA-3G) | ATP [cytosol] + H2O [cytosol] + Lithocholic acid-3glucuronide, CDCA-3G [cytosol] → ADP [cytosol] + H+ [cytosol] + Pi [cytosol] + Lithocholic acid-3glucuronide, CDCA-3G [extracellular] | several | - | ABCC2 or ABCB11 or ABCC3 or ABCG2 | 10529008, 25210150 Closed in the default model.
MAR12279: Glucuronidated Compound Transport (LCA-3G) | Lithocholic acid-3glucuronide, CDCA-3G [cytosol] → Lithocholic acid-3glucuronide, CDCA-3G [endoplasmic reticulum] | several | - | - | - Closed in the default model.
MAR12283: Bile salt transport (hyodeoxycholic acid) | hyodeoxycholate [cytosol] → hyodeoxycholate [endoplasmic reticulum] | several | - | - | 15975683 Closed in the default model.
MAR13029: 1A25HVITD2tm | 1-alpha,25-dihydroxyvitamin D2 [mitochondria] ⇌ 1-alpha,25-dihydroxyvitamin D2 [cytosol] | several | - | - | -
MAR13028: 1A25HVITD2t | 1-alpha,25-dihydroxyvitamin D2 [cytosol] ⇌ 1-alpha,25-dihydroxyvitamin D2 [extracellular] | several | - | - | -
MAR13080: Htmi | H+ [inner mitochondria] → H+ [mitochondria] | several | - | SLC25A14 or UCP1 or SLC25A27 or UCP3 or UCP2 | - Closed in the default model.
MAR10023 | biomass [cytosol] → biomass [extracellular] | several | - | - | -
MAR10040: acyl-CoA pool transport (Cytosol to Peroxisome) | acyl-CoA pool [cytosol] ⇌ acyl-CoA pool [peroxisome] | several | - | - | -
MAR10042: TAG-chylomicron pool transport (Cytosol to Extracellular) | TAG-chylomicron pool [cytosol] → TAG-chylomicron pool [extracellular] | several | - | - | -
MAR10043: TAG-chylomicron pool transport (Cytosol to Lysosome) | TAG-chylomicron pool [cytosol] ⇌ TAG-chylomicron pool [lysosome] | several | - | - | -
MAR10044: 1,2-diacylglycerol-LD-PC pool transport(Cytosol to Golgi apparatus) | 1,2-diacylglycerol-LD-PC pool [cytosol] ⇌ 1,2-diacylglycerol-LD-PC pool [Golgi apparatus] | several | - | - | -
MAR10045: 1,2-diacylglycerol-LD-PC pool transport(Cytosol to Nucleus) | 1,2-diacylglycerol-LD-PC pool [cytosol] ⇌ 1,2-diacylglycerol-LD-PC pool [nucleus] | several | - | - | -
MAR10046: 1,2-diacylglycerol-LD-PC pool transport(Cytosol to Extracellular) | 1,2-diacylglycerol-LD-PC pool [cytosol] → 1,2-diacylglycerol-LD-PC pool [extracellular] | several | - | - | -
MAR10048: 1,2-diacylglycerol-LD-PI pool transport(Cytosol to Extracellular) | 1,2-diacylglycerol-LD-PI pool [cytosol] → 1,2-diacylglycerol-LD-PI pool [nucleus] | several | - | - | - Closed in the default model.
MAR10049: CDP-diacylglycerol-CL pool transport(Cytosol to Mitochondria) | CDP-diacylglycerol-CL pool [cytosol] ⇌ CDP-diacylglycerol-CL pool [mitochondria] | several | - | - | -
MAR10050: fatty acid-chylomicron pool transport(Cytosol to Extracellular) | fatty acid-chylomicron pool [cytosol] → fatty acid-chylomicron pool [extracellular] | several | - | - | - Closed in the default model.
MAR10051: fatty acid-VLDL pool transport(Cytosol to Extracellular) | fatty acid-VLDL pool [cytosol] → fatty acid-VLDL pool [extracellular] | several | - | - | - Closed in the default model.
MAR10053: phosphatidate-LD-PI pool transport(Cytosol to Mitochondria) | phosphatidate-LD-PI pool [cytosol] ⇌ phosphatidate-LD-PI pool [mitochondria] | several | - | - | -
MAR10054: phosphatidate-LD-PI pool transport(Cytosol to Endoplasmic reticulum) | phosphatidate-LD-PI pool [cytosol] ⇌ phosphatidate-LD-PI pool [endoplasmic reticulum] | several | - | - | -
MAR10058: protein transport (Cytosol to Endoplasmic reticulum) | [protein] [cytosol] ⇌ [protein] [endoplasmic reticulum] | several | - | - | -
MAR10059: N-formyl-L-glutamate transport (Cytosol to Extracellular) | N-formyl-L-glutamate [cytosol] → N-formyl-L-glutamate [extracellular] | several | - | - | - Closed in the default model.
MAR10100 | ATP [cytosol] + H2O [cytosol] + taurodehydrocholic acid [cytosol] → ADP [cytosol] + H+ [cytosol] + Pi [cytosol] + taurodehydrocholic acid [extracellular] | several | - | ABCB11 or ABCC3 | 17404808, 19498215 Closed in the default model.
MAR10101 | ATP [cytosol] + H2O [cytosol] + taurohyocholic acid [cytosol] → ADP [cytosol] + H+ [cytosol] + Pi [cytosol] + taurohyocholic acid [extracellular] | several | - | ABCB11 or ABCC3 | 17404808, 19498215 Closed in the default model.
MAR10102 | ATP [cytosol] + H2O [cytosol] + glycohyocholic acid [cytosol] → ADP [cytosol] + H+ [cytosol] + Pi [cytosol] + glycohyocholic acid [extracellular] | several | - | ABCB11 or ABCC3 | 17404808, 19498215 Closed in the default model.
MAR10109 | ATP [cytosol] + H2O [cytosol] + glycodehydrocholic acid [cytosol] → ADP [cytosol] + H+ [cytosol] + Pi [cytosol] + glycodehydrocholic acid [extracellular] | several | - | ABCB11 or ABCC3 | 17404808, 19498215 Closed in the default model.
MAR10117 | ATP [cytosol] + H2O [cytosol] + tauro-omega-muricholic acid [cytosol] → ADP [cytosol] + H+ [cytosol] + Pi [cytosol] + tauro-omega-muricholic acid [extracellular] | several | - | ABCB11 or ABCC3 | 17404808, 19498215 Closed in the default model.
MAR10126 | ATP [cytosol] + H2O [cytosol] + glycohyodeoxycholic acid [cytosol] → ADP [cytosol] + H+ [cytosol] + Pi [cytosol] + glycohyodeoxycholic acid [extracellular] | several | - | ABCB11 or ABCC3 | 17404808, 19498215 Closed in the default model.
MAR00025 | activation-ppara [nucleus] → activation-ppara [cytosol] | several | - | ME1 or TRIB3 or SULT2A1 or HMGCS1 or G0S2 or SLC27A1 or GLIPR1 or RGL1 or TNFRSF21 or TIAM2 or PLIN2 or NPAS2 or TXNRD1 | 12505311, 14999402, 19710929, 17604218, 16476485, 18288277, 16503871, 10529898, 11330046 Closed in the default model.
MAR00030 | activation-ppara [cytosol] → activation-ppara [nucleus] | several | - | PDK4 or ABCB4 or FAS or SREBF1 or SCD or PLTP or SULT2A1 or CBX1 or CPT1A or APOA5 or EHHADH or ACADM or APOA1 or SLC27A1 or HMGCS2 or FADS2 or CD36 or MTTP or PLIN2 or FADS1 or ACSL1 or UGT2B4 or CPT2 or APOA2 or ACOX1 or FABP1 or ABCA1 or PLIN1 or PEX11A or SLC27A4 or GPD1 or ANGPTL4 or FASN or LPL or CIDEA or PNPLA2 or DGAT1 or PDIA2 or CYP4A11 or ACACA | 12505311, 14999402, 19710929, 17604218, 16476485, 18288277, 16503871, 10529898, 11330046 Closed in the default model.
MAR01592 | 7alpha,12alpha-dihydroxycholest-4-en-3-one [endoplasmic reticulum] + ATP [endoplasmic reticulum] + H2O [endoplasmic reticulum] → 7alpha,12alpha-dihydroxycholest-4-en-3-one [cytosol] + ADP [endoplasmic reticulum] + H+ [endoplasmic reticulum] + Pi [endoplasmic reticulum] | several | - | - | 12543708 Closed in the default model.
MAR01593 | 7alpha,12alpha-dihydroxycholest-4-en-3-one [cytosol] → 7alpha,12alpha-dihydroxycholest-4-en-3-one [endoplasmic reticulum] | several | - | - | 12543708 Closed in the default model.
MAR11386: Transport of 7Alpha, 12Alpha-Dihydroxycholest-4-En-3-One, Active Transport | 7alpha,12alpha-dihydroxycholest-4-en-3-one [cytosol] + ATP [cytosol] + H2O [cytosol] → ADP [cytosol] + H+ [cytosol] + Pi [cytosol] + 7alpha,12alpha-dihydroxycholest-4-en-3-one [extracellular] | several | - | ABCB11 or ABCC3 or ABCC11 | 19498215 Closed in the default model.
MAR09581 | guanidine [cytosol] → guanidine [extracellular] | several | - | SLC22A3 or SLC22A1 | - Closed in the default model.
MAR09582 | guanidine [extracellular] + H+ [extracellular] → guanidine [cytosol] + H+ [cytosol] | several | - | SLC47A1 or SLC47A2 | - Closed in the default model.
MAR09583 | metformin [cytosol] → metformin [extracellular] | several | - | SLC22A2 or SLC22A1 | - Closed in the default model.
MAR09584 | H+ [extracellular] + metformin [extracellular] → H+ [cytosol] + metformin [cytosol] | several | - | SLC47A1 or SLC47A2 | - Closed in the default model.
MAR00018 | cholesterol [cytosol] ⇌ cholesterol [extracellular] | several | - | NPC1L1 | -
MAR00019 | cholesterol-ester pool [extracellular] → cholesterol-ester pool [lysosome] | several | - | SCARB1 | -
MAR03597 | cholesterol-ester pool [lysosome] → cholesterol-ester pool [endoplasmic reticulum] | several | - | - | - Closed in the default model.
MAR00020 | cholesterol-ester pool [cytosol] ⇌ cholesterol-ester pool [endoplasmic reticulum] | several | - | - | -
MAR00444 | glycerol [cytosol] → glycerol [extracellular] | several | - | AQP7 or AQP3 or AQP7B | 9124577 Closed in the default model.
MAR09890: Water And Glycerol Transport by Aqp | glycerol [extracellular] + H2O [extracellular] ⇌ glycerol [cytosol] + H2O [cytosol] | several | - | AQP9 or AQP10 or AQP7 or AQP3 | -
MAR00446 | glycerol [cytosol] ⇌ glycerol [mitochondria] | several | - | - | 9124577
MAR00469 | ATP [cytosol] + H2O [cytosol] + PE-LD pool [cytosol] → ADP [cytosol] + H+ [cytosol] + PE-LD pool [extracellular] + Pi [cytosol] | several | - | - | 12663868, 16622704, 17404808 Closed in the default model.
MAR01594: Phosphatidylethanolamine Flippase | ATP [cytosol] + H2O [cytosol] + PE-LD pool [extracellular] → ADP [cytosol] + H+ [cytosol] + PE-LD pool [cytosol] + Pi [cytosol] | several | 3.6.3.1 | ABCB4 or ATP8A1 or ATP10A | 10198212, 10856717, 11353404 Closed in the default model.
MAR08528 | PE-LD pool [cytosol] ⇌ PE-LD pool [mitochondria] | several | - | - | -
MAR00464 | PE-LD pool [cytosol] → PE-LD pool [endoplasmic reticulum] | several | - | - | - Closed in the default model.
MAR01596: Phosphatidylethanolamine Flippase | ATP [cytosol] + H2O [cytosol] + PE-LD pool [cytosol] → ADP [cytosol] + H+ [cytosol] + PE-LD pool [mitochondria] + Pi [cytosol] | several | 3.6.3.1 | ATP8A1 or ATP10A | 10198212, 10856717, 11353404 Closed in the default model.
MAR01601: Phosphatidylethanolamine Transport | PE-LD pool [extracellular] → PE-LD pool [cytosol] | several | 2.3.1.12 | - | 11591435, 12814641, 15599942, 1679347, 7487879, 8188243 Closed in the default model.
MAR01910 | ATP [endoplasmic reticulum] + cholesterol [endoplasmic reticulum] + H2O [endoplasmic reticulum] → ADP [endoplasmic reticulum] + cholesterol [cytosol] + H+ [endoplasmic reticulum] + Pi [endoplasmic reticulum] | several | - | - | 15209530 Closed in the default model.
MAR01911 | ATP [cytosol] + cholesterol [cytosol] + H2O [cytosol] → ADP [cytosol] + cholesterol [extracellular] + H+ [cytosol] + Pi [cytosol] | several | - | (ABCG5 and ABCG8) or ABCA1 or ABCG1 | 12663868, 16622704, 17404808 Closed in the default model.
MAR01919 | cholesterol + PAPS → cholesterol-sulfate + H+ + PAP | cytosol | 2.8.2.2 | SULT2B1 or SULT1A3 | -
MAR07949 | cholesterol-sulfate [cytosol] → cholesterol-sulfate [endoplasmic reticulum] | several | - | - | - Closed in the default model.
MAR11888: Transport of Cholesterol Sulfate, Extracellular Space, within Lipoproteins | cholesterol-sulfate [cytosol] → cholesterol-sulfate [extracellular] | several | - | - | 10998465
MAR01915 | cholesterol [cytosol] ⇌ cholesterol [mitochondria] | several | - | - | -
MAR01917 | cholesterol [cytosol] ⇌ cholesterol [lysosome] | several | - | HDLBP or NPC1 | -
MAR05046 | cholesterol [lysosome] → cholesterol [mitochondria] | several | - | STARD3 | - Closed in the default model.
MAR05045 | cholesterol [lysosome] ⇌ cholesterol [endoplasmic reticulum] | several | - | - | -
MAR00123: Cholesterol Intracellular Transport | cholesterol [endoplasmic reticulum] → cholesterol [mitochondria] | several | - | - | 12370263, 12770731 Closed in the default model.
MAR02221: ATP-Binding Cassette (ABC) Tcdb:3.A.1.204.5 | ATP [endoplasmic reticulum] + cholesterol [endoplasmic reticulum] + H2O [endoplasmic reticulum] → ADP [endoplasmic reticulum] + cholesterol [extracellular] + H+ [endoplasmic reticulum] + Pi [endoplasmic reticulum] | several | - | ABCG5 and ABCG8 | 15209530 Closed in the default model.
MAR01916 | cholesterol [cytosol] → cholesterol [Golgi apparatus] | several | - | HDLBP or NPC1 | - Closed in the default model.
MAR08661 | ATP [cytosol] + cholesterol [Golgi apparatus] + H2O [cytosol] → ADP [cytosol] + cholesterol [cytosol] + H+ [cytosol] + Pi [cytosol] | several | - | ABCA1 | - Closed in the default model.
MAR01530 | cholesterol [cytosol] → cholesterol [endoplasmic reticulum] | several | - | - | - Closed in the default model.
MAR04321 | fructose [cytosol] ⇌ fructose [extracellular] | several | - | SLC2A9 or SLC2A11 or SLC2A8 or SLC2A5 or SLC2A2 or SLC2A7 | 12750891
MAR08872 | fructose [extracellular] + Na+ [extracellular] → fructose [cytosol] + Na+ [cytosol] | several | - | SLC5A9 | - Closed in the default model.
MAR04844 | adenosine [cytosol] + inosine [extracellular] ⇌ adenosine [extracellular] + inosine [cytosol] | several | 2.3.1.85 | FASN | 1550832, 8438778
MAR04845 | adenosine [extracellular] + Na+ [extracellular] → adenosine [cytosol] + Na+ [cytosol] | several | - | SLC28A2 or SLC28A1 or SLC28A3 | 12856181, 10772724 Closed in the default model.
MAR05032 | adenosine [cytosol] → adenosine [extracellular] | several | - | SLC29A1 or SLC29A4 or SLC29A2 | 12838422, 12006583, 14747464, 16595656, 17187757, 17279066, 7479738 Closed in the default model.
MAR06355 | adenosine [extracellular] + 2 Na+ [extracellular] → adenosine [cytosol] + 2 Na+ [cytosol] | several | - | SLC28A3 | 12856181 Closed in the default model.
MAR05031 | adenosine [cytosol] ⇌ adenosine [mitochondria] | several | - | SLC29A1 | 12838422, 12006583, 14747464, 16595656, 17187757, 17279066, 7479738
MAR07714 | adenosine [cytosol] → adenosine [lysosome] | several | - | SLC29A3 | - Closed in the default model.
MAR11395: Adenosine Transport Cnt3 | adenosine [extracellular] + H+ [extracellular] → adenosine [cytosol] + H+ [cytosol] | several | - | SLC29A4 or SLC28A3 | - Closed in the default model.
MAR05042 | inosine [cytosol] → inosine [extracellular] | several | - | SLC29A1 or SLC29A2 | 12838422, 12006583, 14747464, 16595656, 17187757, 17279066, 7479738 Closed in the default model.
MAR06353 | inosine [extracellular] + Na+ [extracellular] → inosine [cytosol] + Na+ [cytosol] | several | - | SLC28A2 or SLC28A3 | 12856181, 10772724 Closed in the default model.
MAR06357 | inosine [extracellular] + 2 Na+ [extracellular] → inosine [cytosol] + 2 Na+ [cytosol] | several | - | SLC28A3 | 12856181 Closed in the default model.
MAR11415: Inosine Transport in via Proton Symport, Reversible | H+ [extracellular] + inosine [extracellular] → H+ [cytosol] + inosine [cytosol] | several | - | SLC28A3 | - Closed in the default model.
MAR04861 | inositol [cytosol] ⇌ inositol [extracellular] | several | - | SLC2A13 | 10785372, 1313850, 1992775, 3085711, 7822436, 8240303
MAR08911 | inositol [extracellular] + Na+ [extracellular] → inositol [cytosol] + Na+ [cytosol] | several | - | SLC5A3 | -
MAR04860 | inositol [cytosol] → inositol [endoplasmic reticulum] | several | - | - | 10785372, 1313850, 1992775, 3085711, 7822436, 8240303 Closed in the default model.
MAR08912 | inositol [extracellular] + 2 Na+ [extracellular] → inositol [cytosol] + 2 Na+ [cytosol] | several | - | SLC5A11 or SLC5A3 | -
MAR09611 | H+ [extracellular] + inositol [extracellular] → H+ [cytosol] + inositol [cytosol] | several | - | SLC2A13 | - Closed in the default model.
MAR04958 | ribose [cytosol] ⇌ ribose [extracellular] | several | - | - | 15234337
MAR01707: Ribose Transport in via Proton Symporter | H+ [extracellular] + ribose [extracellular] → H+ [cytosol] + ribose [cytosol] | several | - | - | 15234337 Closed in the default model.
MAR04983 | Na+ [extracellular] + thymidine [extracellular] → Na+ [cytosol] + thymidine [cytosol] | several | - | SLC28A1 | 12856181, 10772724 Closed in the default model.
MAR05034 | thymidine [cytosol] → thymidine [extracellular] | several | - | SLC29A1 or SLC29A2 | 12838422, 12006583, 14747464, 16595656, 17187757, 17279066, 7479738 Closed in the default model.
MAR06356 | 2 Na+ [extracellular] + thymidine [extracellular] → 2 Na+ [cytosol] + thymidine [cytosol] | several | - | SLC28A3 | 12856181 Closed in the default model.
MAR05033 | thymidine [cytosol] ⇌ thymidine [mitochondria] | several | - | SLC29A1 | 12838422, 12006583, 14747464, 16595656, 17187757, 17279066, 7479738
MAR07726 | thymidine [cytosol] → thymidine [lysosome] | several | - | SLC29A3 | - Closed in the default model.
MAR11417: Thymidine Transport in via Proton Symport Reversible | H+ [extracellular] + thymidine [extracellular] ⇌ H+ [cytosol] + thymidine [cytosol] | several | - | SLC28A3 | -
MAR04989 | nicotinate [cytosol] ⇌ nicotinate [extracellular] | several | - | - | 17928533
MAR07154: Transport of Nicotinate | H+ [extracellular] + nicotinate [extracellular] → H+ [cytosol] + nicotinate [cytosol] | several | - | SLC22A13 | 18411268, 15728713 Closed in the default model.
MAR09896: Nicotinate Transport by Smct1 | Na+ [extracellular] + nicotinate [extracellular] → Na+ [cytosol] + nicotinate [cytosol] | several | - | SLC5A8 | - Closed in the default model.
MAR04992 | creatine [cytosol] ⇌ creatine [extracellular] | several | - | SLC6A8 | 11165387, 12110547, 12145274, 15918910, 3896131, 9386672
MAR08429 | creatine [extracellular] + 2 Na+ [extracellular] → creatine [cytosol] + 2 Na+ [cytosol] | several | - | SLC6A8 | -
MAR08428 | creatine [cytosol] → creatine [mitochondria] | several | - | - | - Closed in the default model.
MAR05003 | cytidine [cytosol] ⇌ cytidine [extracellular] | several | - | SLC29A1 or SLC29A2 | 12838422, 12006583, 14747464, 16595656, 17187757, 17279066, 7479738
MAR05038 | cytidine [extracellular] + Na+ [extracellular] → cytidine [cytosol] + Na+ [cytosol] | several | - | SLC28A1 | 12856181, 10772724 Closed in the default model.
MAR07723 | cytidine [cytosol] ⇌ cytidine [mitochondria] | several | - | SLC29A1 | -
MAR08447 | cytidine [cytosol] → cytidine [nucleus] | several | - | - | - Closed in the default model.
MAR07722 | cytidine [cytosol] → cytidine [lysosome] | several | - | SLC29A3 | - Closed in the default model.
MAR06361 | cytidine [extracellular] + 2 Na+ [extracellular] → cytidine [cytosol] + 2 Na+ [cytosol] | several | - | SLC28A3 | 12856181 Closed in the default model.
MAR11397: Cytidine Transport in via Proton Symport, Reversible | cytidine [extracellular] + H+ [extracellular] → cytidine [cytosol] + H+ [cytosol] | several | - | SLC28A3 | - Closed in the default model.
MAR05008 | deoxyuridine [cytosol] ⇌ deoxyuridine [extracellular] | several | - | SLC29A1 or SLC29A2 | 12838422, 12006583, 14747464, 16595656, 17187757, 17279066, 7479738
MAR06352 | deoxyuridine [extracellular] + Na+ [extracellular] → deoxyuridine [cytosol] + Na+ [cytosol] | several | - | SLC28A2 or SLC28A1 or SLC28A3 | 12856181, 10772724 Closed in the default model.
MAR08868 | deoxyuridine [cytosol] → deoxyuridine [nucleus] | several | - | - | - Closed in the default model.
MAR06362 | deoxyuridine [extracellular] + 2 Na+ [extracellular] → deoxyuridine [cytosol] + 2 Na+ [cytosol] | several | - | SLC28A3 | 12856181 Closed in the default model.
MAR05013 | spermine [cytosol] ⇌ spermine [extracellular] | several | - | SLC22A1 | 1526979
MAR11317: Spermine Transport via Proton Antiport | H+ [cytosol] + spermine [extracellular] → H+ [extracellular] + spermine [cytosol] | several | - | - | 21749716 Closed in the default model.
MAR05021 | ascorbate [extracellular] + Na+ [extracellular] → ascorbate [cytosol] + Na+ [cytosol] | several | - | SLC23A2 or SLC23A1 | 14977409 Closed in the default model.
MAR08618 | ascorbate [cytosol] → ascorbate [extracellular] | several | - | - | - Closed in the default model.
MAR06275 | ascorbate [extracellular] + 2 Na+ [extracellular] → ascorbate [cytosol] + 2 Na+ [cytosol] | several | - | SLC23A2 or SLC23A1 | 12845532 Closed in the default model.
MAR06864: Transport of L-Ascorbate by Svct1 Or Svct2 Transporter | ascorbate [extracellular] + ATP [cytosol] + H2O [cytosol] + 2 Na+ [extracellular] → ADP [cytosol] + ascorbate [cytosol] + H+ [cytosol] + 2 Na+ [cytosol] + Pi [cytosol] | several | - | SLC23A2 or SLC23A1 | 18094143, 11396616, 17222174 Closed in the default model.